Inorganic Ion Transport and Metabolism in an organism or community that the file does not name
Subsystem of SRR9219953.asm1 (Gibbons-Lab/2021_microbiome_course_data), a genome-scale metabolic model of an organism or community that the file does not name. It holds 110 reactions and 115 genes.
The model file names no subsystems; reactions are grouped by the subsystem or pathway that their identifiers have in BiGG, VMH, KEGG or MetaCyc, so a group may be only a fragment of its pathway.

reaction | equation | compartment | EC | gene rule | PMID
ASR: Arsenate reductase | Arsenate + 2 Reduced glutathione + 2 H+ -> Arsenite + Oxidized glutathione + H2O | cytosol | 1.20.4.1 | k141_53_104 or (k141_41_24 and k141_95_505) | -
CA2t3pp: Calcium (Ca+2) transport out via proton antiport (periplasm) | Calcium [cytosol] + H+ [periplasm] -> Calcium [periplasm] + H+ [cytosol] | several | - | k141_95_281 | -
CAt6pp: Calcium / sodium antiporter (1:1) | Calcium [cytosol] + Sodium [periplasm] <-> Calcium [periplasm] + Sodium [cytosol] | several | - | k141_47_74 | -
CPGNR1: Coprogen(Fe(III)) reductase | 2 Coprogen + FADH2 -> 2 Coprogen unloaded (no Fe(III)) + FAD + 2 Fe2+ + 2 H+ | cytosol | - | - | -
CPGNUtpp: Coprogen unloaded secretion | Coprogen unloaded (no Fe(III)) [cytosol] + H+ [periplasm] -> Coprogen unloaded (no Fe(III)) [periplasm] + H+ [cytosol] | several | - | - | -
CPGNUtex: Coprogen unloaded secretion (extracellular) | Coprogen unloaded (no Fe(III)) [periplasm] + H+ [periplasm] -> Coprogen unloaded (no Fe(III)) [extracellular space] + H+ [cytosol] | several | - | - | -
FE2t3pp: Iron (Fe+2) transport out via proton antiport (periplasm) | Fe2+ [cytosol] + H+ [periplasm] -> Fe2+ [periplasm] + H+ [cytosol] | several | - | k141_45_56 | -
FE2abcpp: Iron (II) transport via ABC system (periplasm) | ATP [cytosol] + Fe2+ [periplasm] + H2O [cytosol] -> ADP [cytosol] + Fe2+ [cytosol] + H+ [cytosol] + Phosphate [cytosol] | several | - | k141_41_117 or (k141_95_374 and k141_95_375 and k141_95_376 and k141_95_377) | -
FE2t2pp: Iron (II) transport in via proton symport (periplasm) | Fe2+ [periplasm] + H+ [periplasm] -> Fe2+ [cytosol] + H+ [cytosol] | several | - | k141_53_29 | -
FE2tpp: Iron (+2) transport in via permease (no H+) | Fe2+ [periplasm] -> Fe2+ [cytosol] | several | - | k141_47_216 | -
FEROpp: Ferroxidase | 4 Fe2+ + 4 H+ + O2 -> 4 Iron (Fe3+) + 2 H2O | periplasm | 1.16.3.1 | k141_15_58 or k141_18_209 | -
FE3abcpp: Iron (III) transport via ABC system (periplasm to cytoplasm) | ATP [cytosol] + Iron (Fe3+) [periplasm] + H2O [cytosol] -> ADP [cytosol] + Iron (Fe3+) [cytosol] + H+ [cytosol] + Phosphate [cytosol] | several | 3.6.3.30 | k141_112_258 or (k141_112_258 and k141_95_36) or (k141_18_154 and k141_53_52) or (k141_18_71 and k141_53_52) | -
CU1Opp: Cuprous Oxidase (Cu+1) | 4 Cu+ + 4 H+ + O2 -> 4 Copper + 2 H2O | periplasm | 1.16.3 | k141_18_209 | -
CU2tpp: Copper transport in via permease (no H+) | Copper [periplasm] -> Copper [cytosol] | several | - | k141_47_216 | -
CU2abcpp: Copper (Cu+2) ABC transporter (periplasm) | ATP [cytosol] + Copper [cytosol] + H2O [cytosol] -> ADP [cytosol] + Copper [periplasm] + H+ [cytosol] + Phosphate [cytosol] | several | 3.6.3.4 | k141_41_59 or k141_48_17 | -
CYANSTpp: Cyanide sulfurtransferase (periplasmic) | Hydrogen cyanide + Thiosulfate -> H+ + Sulfite + Thiocyanate | periplasm | 2.8.1.1 | k141_112_259 or k141_95_112 | -
DHBSZ3FEtonex: 23dhbsz3  Fe III import | 2-3-dihydroxybenzoylserine trimer-Fe-III [extracellular space] + H+ [periplasm] -> 2-3-dihydroxybenzoylserine trimer-Fe-III [periplasm] + H+ [cytosol] | several | - | (k141_111_78 and k141_47_263 and k141_47_264 and k141_95_240) or (k141_47_263 and k141_47_264 and k141_95_1007 and k141_95_240) | -
DHBSZ3FEabcpp: 23dhbsz3 Fe III transport via ABC system periplasm | ATP [cytosol] + 2-3-dihydroxybenzoylserine trimer-Fe-III [periplasm] + H2O [cytosol] -> ADP [cytosol] + 2-3-dihydroxybenzoylserine trimer-Fe-III [cytosol] + H+ [cytosol] + Phosphate [cytosol] | several | - | k141_95_1000 and k141_95_1001 and k141_95_1002 and k141_95_998 | -
FE3DHBZS3R: Fe(III)-(2,3-dihydroxybenzoylserine)3 reductase via NADPH | 2 2-3-dihydroxybenzoylserine trimer-Fe-III + NADPH -> 2 2-3-dihydroxybenzoylserine trimer + 2 Fe2+ + 3 H+ + NADP+ | cytosol | - | k141_47_188 | -
DHBZS3H: 23DHBS polymer hydrolase | 2-3-dihydroxybenzoylserine trimer + H2O -> 2-3-dihydroxybenzoylserine dimer + 2,3-dihydroxybenzoylserine + H+ | cytosol | - | k141_95_1006 | -
DHBZS2H: 23DHBS polymer hydrolase | 2-3-dihydroxybenzoylserine dimer + H2O -> 2 2,3-dihydroxybenzoylserine + H+ | cytosol | - | k141_95_1006 | -
FEDHBZS3R1: Fe3dhbzs3 Fe III reduction and offloading | FADH2 + 2 2-3-dihydroxybenzoylserine trimer-Fe-III -> 2 2-3-dihydroxybenzoylserine trimer + FAD + 2 Fe2+ + 4 H+ | cytosol | - | k141_95_1006 | -
FEDHBZS3R2: Fe3dhbzs3 Fe III reduction and offloading | 2 2-3-dihydroxybenzoylserine trimer-Fe-III + Reduced FMN -> 2 2-3-dihydroxybenzoylserine trimer + 2 Fe2+ + FMN C17H19N4O9P + 4 H+ | cytosol | - | k141_95_1006 | -
FEDHBZS3R3: Fe3dhbzs3 Fe III reduction and offloading | 2 2-3-dihydroxybenzoylserine trimer-Fe-III + Reduced riboflavin -> 2 2-3-dihydroxybenzoylserine trimer + 2 Fe2+ + 4 H+ + Riboflavin C17H20N4O6 | cytosol | - | k141_95_1006 | -
FDMO: FMNH2-dependent monooxygenase | Reduced FMN + Isethionic acid + O2 -> FMN C17H19N4O9P + Glycolaldehyde + H2O + H+ + Sulfite | cytosol | 1.14.14.5 | k141_95_609 | -
FDMO2: FMNH2-dependent monooxygenase (methanesulfonate) | Reduced FMN + Methanesulfonate + O2 -> Formaldehyde + FMN C17H19N4O9P + H2O + H+ + Sulfite | cytosol | 1.14.14.34, 1.14.14.5 | k141_95_609 | -
FDMO3: FMNH2-dependent monooxygenase (ethanesulfonate) | Ethanesulfonate + Reduced FMN + O2 -> Acetaldehyde + FMN C17H19N4O9P + H2O + H+ + Sulfite | cytosol | - | k141_95_609 | -
FDMO4: FMNH2-dependent monooxygenase (butanesulfonate) | Butanesulfonate + Reduced FMN + O2 -> Butanal + FMN C17H19N4O9P + H2O + H+ + Sulfite | cytosol | 1.14.14.5 | k141_95_609 | -
FDMO6: FMNH2-dependent monooxygenase (sulfoacetate) | Reduced FMN + O2 + Sulfoacetate -> FMN C17H19N4O9P + Glyoxylate + H2O + H+ + Sulfite | cytosol | - | k141_95_609 | -
FE3DCITR5: Ferric-dicitrate reductase via nadph | 2 Fe(III)dicitrate + NADPH -> 4 Citrate + 2 Fe2+ + H+ + NADP+ | cytosol | - | k141_47_188 | -
FE3DCITabcpp: Iron transport from ferric-dicitrate via ABC system (periplasm) | ATP [cytosol] + Fe(III)dicitrate [periplasm] + H2O [cytosol] -> ADP [cytosol] + 2 Citrate [cytosol] + Iron (Fe3+) [cytosol] + H+ [cytosol] + Phosphate [cytosol] | several | - | k141_18_242 or (k141_95_334 and k141_95_335) or (k141_18_242 and k141_18_243 and k141_18_244) or (k141_64_10 and k141_64_11 and k141_64_12 and k141_64_9) | -
FE3DHBZSabcpp: Ferric 2,3-dihydroxybenzoylserine transport via ABC system (periplasm) | ATP [cytosol] + Ferric 2,3-dihydroxybenzoylserine [periplasm] + H2O [cytosol] -> ADP [cytosol] + Ferric 2,3-dihydroxybenzoylserine [cytosol] + H+ [cytosol] + Phosphate [cytosol] | several | - | k141_95_1000 and k141_95_1001 and k141_95_1002 and k141_95_998 | -
FE3DHBZR: Release of Fe(III) from ferric 2,3-dihydroxybenzoylserine | Ferric 2,3-dihydroxybenzoylserine -> 2,3-dihydroxybenzoylserine + Iron (Fe3+) | cytosol | - | - | -
FE3HOXabcpp: Ferric-dicitrate transport via ABC system (periplasm) | ATP [cytosol] + Fe(III)hydroxamate [periplasm] + H2O [cytosol] -> ADP [cytosol] + Fe(III)hydroxamate [cytosol] + H+ [cytosol] + Phosphate [cytosol] | several | - | k141_18_242 and k141_18_243 and k141_18_244 | -
FE3HOXR1: Fe(III)hydroxamate reductase | FADH2 + 2 Fe(III)hydroxamate -> FAD + 2 Fe2+ + 2 Fe(III)hydoxamate, unloaded + 2 H+ | cytosol | - | - | -
FE3HOXUtex: Fe(III)hydroxamate unloaded secretion | Fe(III)hydoxamate, unloaded [cytosol] + H+ [periplasm] -> Fe(III)hydoxamate, unloaded [periplasm] + H+ [cytosol] | several | - | - | -
FE3HOXUtpp: Fe(III)hydroxamate unloaded secretion (extracellular) | Fe(III)hydoxamate, unloaded [periplasm] + H+ [periplasm] -> Fe(III)hydoxamate, unloaded [extracellular space] + H+ [cytosol] | several | - | - | -
FEENTERabcpp: Fe-enterobactin transport via ABC system (periplasm) | ATP [cytosol] + Fe-enterobactin [periplasm] + H2O [cytosol] -> ADP [cytosol] + Fe-enterobactin [cytosol] + H+ [cytosol] + Phosphate [cytosol] | several | 3.6.3.34 | k141_95_1000 and k141_95_1001 and k141_95_1002 and k141_95_998 | -
ENTERES2: Enterochelin Esterase (Fe containing) | Fe-enterobactin + 3 H2O -> 3 2,3-dihydroxybenzoylserine + Iron (Fe3+) + 2 H+ | cytosol | - | k141_95_1006 | -
FEENTERES: Enterochelin Esterase (Fe containing) | Fe-enterobactin + H2O + H+ -> 2-3-dihydroxybenzoylserine trimer-Fe-III | cytosol | - | k141_95_1006 | -
FEENTERR1: Fe-enterobactin reduction (Fe(III)-unloading) | FADH2 + 2 Fe-enterobactin -> 2 Enterochelin + FAD + 2 Fe2+ + 2 H+ | cytosol | - | k141_95_1006 | -
ENTERES: Enterochelin Esterase | Enterochelin + 3 H2O -> 3 2,3-dihydroxybenzoylserine + 2 H+ | cytosol | 3.1.1 | k141_95_1006 | -
ENTERH: Enterobactin hydrolase | Enterochelin + H2O -> 2-3-dihydroxybenzoylserine trimer | cytosol | - | k141_95_1006 | -
FEENTERR2: Fe-enterobactin reduction (Fe(III)-unloading) | 2 Fe-enterobactin + Reduced FMN -> 2 Enterochelin + 2 Fe2+ + FMN C17H19N4O9P + 2 H+ | cytosol | - | k141_95_1006 | -
FEENTERR3: Fe-enterobactin reduction (Fe(III)-unloading) | 2 Fe-enterobactin + Reduced riboflavin -> 2 Enterochelin + 2 Fe2+ + 2 H+ + Riboflavin C17H20N4O6 | cytosol | - | k141_95_1006 | -
FEENTERR4: Fe-enterobactin reduction via nadph | 2 Fe-enterobactin + NADPH -> 2 Enterochelin + 2 Fe2+ + H+ + NADP+ | cytosol | - | k141_47_188 | -
FEENTERtex: Enterochelin transport (secretion periplasm) | Enterochelin [periplasm] + H+ [periplasm] -> Enterochelin [extracellular space] + H+ [cytosol] | several | - | k141_47_223 | -
FEOXAMabcpp: Ferroxamine transport via ABC system (periplasm) | ATP [cytosol] + Generic ferrioxamine-Fe-III [periplasm] + H2O [cytosol] -> ADP [cytosol] + Generic ferrioxamine-Fe-III [cytosol] + H+ [cytosol] + Phosphate [cytosol] | several | - | k141_18_242 or (k141_95_334 and k141_95_335) or (k141_18_242 and k141_18_243 and k141_18_244) | -
FEOXAMR1: Ferroxamine reductase | FADH2 + 2 Generic ferrioxamine-Fe-III -> FAD + 2 Fe2+ + 2 Ferroxamine minus Fe(3) + 2 H+ | cytosol | - | k141_18_48 or k141_19_7 | -
FEOXAMUtpp: Ferroxamine (minus Fe3) secretion (to periplasm) | Ferroxamine minus Fe(3) [cytosol] + H+ [periplasm] -> Ferroxamine minus Fe(3) [periplasm] + H+ [cytosol] | several | - | - | -
FEOXAMUtex: Ferroxamine (minus Fe3) secretion (to extracellular) | Ferroxamine minus Fe(3) [periplasm] + H+ [periplasm] -> Ferroxamine minus Fe(3) [extracellular space] + H+ [cytosol] | several | - | - | -
FEOXAMR2: Ferroxamine reductase | 2 Generic ferrioxamine-Fe-III + Reduced FMN -> 2 Fe2+ + 2 Ferroxamine minus Fe(3) + FMN C17H19N4O9P + 2 H+ | cytosol | - | k141_18_48 or k141_19_7 | -
FEOXAMR3: Ferroxamine reductase | 2 Generic ferrioxamine-Fe-III + Reduced riboflavin -> 2 Fe2+ + 2 Ferroxamine minus Fe(3) + 2 H+ + Riboflavin C17H20N4O6 | cytosol | - | k141_18_48 or k141_19_7 | -
HG2abcpp: Mercury (Hg+2) ABC transporter (periplasm) | ATP [cytosol] + H2O [cytosol] + Mercury charged 2 [cytosol] -> ADP [cytosol] + H+ [cytosol] + Mercury charged 2 [periplasm] + Phosphate [cytosol] | several | - | k141_41_59 | -
HG2t3pp: Mercury (Hg+2) transport out via proton antiport (periplasm) | H+ [periplasm] + Mercury charged 2 [cytosol] -> H+ [cytosol] + Mercury charged 2 [periplasm] | several | - | k141_45_56 | -
MG2tpp: Magnesium (+2) transport in via diffusion | Magnesium [periplasm] -> Magnesium [cytosol] | several | - | k141_19_52 or k141_95_79 | -
MG2uabcpp: Magnesium (Mg+2) ABC transporter (ubtake, periplasm) | ATP [cytosol] + H2O [cytosol] + Magnesium [periplasm] -> ADP [cytosol] + H+ [cytosol] + Magnesium [cytosol] + Phosphate [cytosol] | several | 3.6.3.2 | k141_104_10 or k141_41_12 | -
MOBDabcpp: Molybdate transport via ABC system (periplasm) | ATP [cytosol] + H2O [cytosol] + Molybdate [periplasm] -> ADP [cytosol] + H+ [cytosol] + Molybdate [cytosol] + Phosphate [cytosol] | several | 3.6.3.29 | k141_95_840 or (k141_95_839 and k141_95_840) or (k141_53_52 and k141_53_53 and k141_53_54) or (k141_95_839 and k141_95_840 and k141_95_841) or (k141_45_54 and k141_53_52 and k141_53_53 and k141_53_54) or (k141_53_52 and k141_53_53 and k141_53_54 and k141_53_55) | -
N2Otpp: Nitrious oxide transport (diffusion) | Nitrous oxide [periplasm] <-> Nitrous oxide [cytosol] | several | - | none (spontaneous) | -
NAt3_1p5pp: Sodium proton antiporter (H:NA is 1.5) (periplasm) | 3 H+ [periplasm] + 2 Sodium [cytosol] -> 3 H+ [cytosol] + 2 Sodium [periplasm] | several | - | k141_95_348 | -
NAt3_2pp: Sodium proton antiporter (H:NA is 2) (periplasm) | 2 H+ [periplasm] + Sodium [cytosol] -> 2 H+ [cytosol] + Sodium [periplasm] | several | - | k141_18_100 | -
NAt3pp: Sodium transport out via proton antiport (cytoplasm to periplasm) | H+ [periplasm] + Sodium [cytosol] -> H+ [cytosol] + Sodium [periplasm] | several | - | k141_41_171 or k141_48_26 or k141_95_281 or k141_95_343 or k141_95_763 | -
NH4tpp: Ammonia reversible transport (periplasm) | Ammonium [periplasm] <-> Ammonium [cytosol] | several | - | k141_48_52 (can also be spontaneous) | -
NOtpp: NO transport (diffusion) | Nitric oxide [periplasm] <-> Nitric oxide [cytosol] | several | - | none (spontaneous) | -
O2tpp: O2 transport via diffusion (periplasm) | O2 [periplasm] <-> O2 [cytosol] | several | - | none (spontaneous) | -
PIt2rpp: Phosphate reversible transport via symport (periplasm) | H+ [periplasm] + Phosphate [periplasm] -> H+ [cytosol] + Phosphate [cytosol] | several | - | k141_41_33 or k141_63_55 | -
PItpp: Phosphate export via facillated diffusion (periplasm) | Phosphate [cytosol] -> Phosphate [periplasm] | several | - | k141_59_136 | -
PIuabcpp: Phosphate transport via ABC system (uptake, periplasm) | ATP [cytosol] + H2O [cytosol] + Phosphate [periplasm] -> ADP [cytosol] + H+ [cytosol] + 2 Phosphate [cytosol] | several | 3.6.3.27 | (k141_79_29 and k141_79_30 and k141_79_31) or (k141_79_28 and k141_79_29 and k141_79_30 and k141_79_31) or (k141_41_99 and k141_79_28 and k141_79_29 and k141_79_30 and k141_79_31) | -
SALCHS2FEtonex: Salmochelin s2 Fe III import | H+ [periplasm] + Salmochelin-S2-Fe-III [extracellular space] -> H+ [cytosol] + Salmochelin-S2-Fe-III [periplasm] | several | - | k141_95_1007 | -
SALCHS2FEabcpp: Salmochelin s2 Fe III transport via ABC system periplasm | ATP [cytosol] + H2O [cytosol] + Salmochelin-S2-Fe-III [periplasm] -> ADP [cytosol] + H+ [cytosol] + Phosphate [cytosol] + Salmochelin-S2-Fe-III [cytosol] | several | - | k141_95_1000 and k141_95_1001 and k141_95_1002 and k141_95_998 | -
SALCHS2FER1: Salmochelin s2 Fe III reduction and offloading | FADH2 + 2 Salmochelin-S2-Fe-III -> FAD + 2 Fe2+ + 4 H+ + 2 Salmochelin-S2 | cytosol | - | - | -
SALCHS2H: Salmochelin s2 hydrolase | H2O + Salmochelin-S2 -> Salmochelin-S1 + Salmochelin-SX | cytosol | - | - | -
SALCHS1H: Salmochelin s1 hydrolase | H2O + Salmochelin-S1 -> 2,3-dihydroxybenzoylserine + Salmochelin-SX + H+ | cytosol | - | - | -
SALCHS4FEabcpp: Salmochelin S4 Fe III transport via ABC system periplasm | ATP [cytosol] + H2O [cytosol] + Salmochelin-S4-Fe-III [periplasm] -> ADP [cytosol] + H+ [cytosol] + Phosphate [cytosol] + Salmochelin-S4-Fe-III [cytosol] | several | - | k141_95_1000 and k141_95_1001 and k141_95_1002 and k141_95_998 | -
SALCHS4FER1: Salmochelin S4 Fe III reduction Fe III unloading | FADH2 + 2 Salmochelin-S4-Fe-III -> FAD + 2 Fe2+ + 4 H+ + 2 Salmochelin-S4 | cytosol | - | - | -
SALCHS4tex: Salmochelin S4 transport secretion periplasm | H+ [periplasm] + Salmochelin-S4 [periplasm] -> H+ [cytosol] + Salmochelin-S4 [extracellular space] | several | - | - | -
SELTt: Selenite transport via diffusion, cytosol | Selenite [extracellular space] <-> Selenite [cytosol] | several | - | - | -
SELabcpp: Selenatenate transport via ABC system (periplasm) | ATP [cytosol] + H2O [cytosol] + Selenate [periplasm] -> ADP [cytosol] + H+ [cytosol] + Phosphate [cytosol] + Selenate [cytosol] | several | - | (k141_45_54 and k141_53_52 and k141_53_54) or (k141_48_132 and k141_48_133 and k141_48_134) or (k141_95_608 and k141_95_610 and k141_95_611) or (k141_45_54 and k141_53_52 and k141_53_53 and k141_53_54) or (k141_53_52 and k141_53_53 and k141_53_54 and k141_53_55) | -
SELR: Selenate reductase | Menaquinol 8 + Selenate -> H2O + Menaquinone 8 + Selenite | cytosol | - | k141_84_255 or (k141_112_50 and k141_112_51) or (k141_112_47 and k141_112_50 and k141_112_51) | -
SELtpp: Selenate transport via proton symport (periplasm) | 2 H+ [periplasm] + Selenate [periplasm] -> 2 H+ [cytosol] + Selenate [cytosol] | several | - | k141_53_52 and k141_53_53 and k141_53_54 and k141_53_55 | -
SLNTabcpp: Selenite ABC transporter (periplasm) | ATP [cytosol] + H2O [cytosol] + Selenite [periplasm] -> ADP [cytosol] + H+ [cytosol] + Phosphate [cytosol] + Selenite [cytosol] | several | - | (k141_45_54 and k141_53_52 and k141_53_53 and k141_53_54) or (k141_53_52 and k141_53_53 and k141_53_54 and k141_53_55) | -
SLNTtpp: Selenite transport via proton symport (periplasm) | H+ [periplasm] + Selenite [periplasm] -> H+ [cytosol] + Selenite [cytosol] | several | - | k141_53_52 and k141_53_53 and k141_53_54 and k141_53_55 | -
SO4t2pp: Sulfate transport in via proton symport (periplasm to cytoplasm) | H+ [periplasm] + Sulfate [periplasm] -> H+ [cytosol] + Sulfate [cytosol] | several | - | k141_53_44 or k141_95_292 | -
SULabcpp: Sulfate transport via ABC system (periplasm) | ATP [cytosol] + H2O [cytosol] + Sulfate [periplasm] -> ADP [cytosol] + H+ [cytosol] + Phosphate [cytosol] + Sulfate [cytosol] | several | 3.6.3.25 | (k141_53_52 and k141_53_53 and k141_53_54) or (k141_95_839 and k141_95_840 and k141_95_841) or (k141_45_54 and k141_53_52 and k141_53_53 and k141_53_54) or (k141_53_52 and k141_53_53 and k141_53_54 and k141_53_55) | -
TSULabcpp: Thiosulfate transport via ABC system (periplasm) | ATP [cytosol] + H2O [cytosol] + Thiosulfate [periplasm] -> ADP [cytosol] + H+ [cytosol] + Phosphate [cytosol] + Thiosulfate [cytosol] | several | 3.6.3.25 | (k141_53_52 and k141_53_53 and k141_53_54) or (k141_45_54 and k141_53_52 and k141_53_53 and k141_53_54) or (k141_53_52 and k141_53_53 and k141_53_54 and k141_53_55) | -
CD2abcpp: Cadmium (Cd+2) ABC transporter (periplasm) | ATP [cytosol] + Cadmium [cytosol] + H2O [cytosol] -> ADP [cytosol] + Cadmium [periplasm] + H+ [cytosol] + Phosphate [cytosol] | several | 3.6.3.3, 3.6.3.46 | k141_41_59 | -
CD2tpp: Cadmium (+2) transport in via permease (no H+) | Cadmium [periplasm] -> Cadmium [cytosol] | several | - | k141_47_216 | -
CD2t3pp: Cadmium (Cd+2) transport out via proton antiport (periplasm) | Cadmium [cytosol] + H+ [periplasm] -> Cadmium [periplasm] + H+ [cytosol] | several | - | k141_45_56 or k141_95_852 | -
CLt3_2pp: Chloride transport out via proton antiport (2:1) (periplasm) | 2 Chloride [cytosol] + H+ [periplasm] -> 2 Chloride [periplasm] + H+ [cytosol] | several | - | k141_112_53 or k141_18_246 | -
CLtipp: Chloride ion transport in via diffusion (periplasm) | Chloride [periplasm] -> Chloride [cytosol] | several | - | k141_112_53 | -
COBALT2abcpp: Cobalt (Co+2) ABC transporter (periplasm) | ATP [cytosol] + Co2+ [cytosol] + H2O [cytosol] -> ADP [cytosol] + Co2+ [periplasm] + H+ [cytosol] + Phosphate [cytosol] | several | - | k141_41_59 or (k141_112_142 and k141_84_301) | -
COBALT2tpp: Cobalt transport in via permease (no H+) | Co2+ [periplasm] -> Co2+ [cytosol] | several | - | k141_19_52 or k141_47_216 or k141_95_79 | -
COBALT2t3pp: Cobalt (Co+2) transport out via proton antiport (periplasm) | Co2+ [cytosol] + H+ [periplasm] -> Co2+ [periplasm] + H+ [cytosol] | several | - | k141_45_56 or k141_95_852 | -
Cobalt2abcppI: Cobalt II transport via ABC system periplasm I | ATP [cytosol] + Co2+ [periplasm] + H2O [cytosol] -> ADP [cytosol] + Co2+ [cytosol] + H+ [cytosol] + Phosphate [cytosol] | several | - | k141_111_33 or k141_84_301 or (k141_112_142 and k141_84_301) | -
Kabcpp: Potassium ABC transporter (periplasm) | ATP [cytosol] + H2O [cytosol] + Potassium [periplasm] -> ADP [cytosol] + H+ [cytosol] + Potassium [cytosol] + Phosphate [cytosol] | several | 3.6.3.10, 3.6.3.12 | (k141_95_899 and k141_95_900 and k141_95_901) or (k141_95_899 and k141_95_900 and k141_95_901 and k141_95_902) | -
Kt3pp: Potassium transport out via proton antiport (periplasm) | H+ [periplasm] + Potassium [cytosol] -> H+ [cytosol] + Potassium [periplasm] | several | - | k141_18_128 or k141_41_171 or k141_46_43 or k141_48_26 or k141_95_281 or k141_95_343 or k141_95_763 | -
Kt2pp: Potassium transport in via proton symport (periplasm) | H+ [periplasm] + Potassium [periplasm] -> H+ [cytosol] + Potassium [cytosol] | several | - | k141_15_11 or k141_79_9 or k141_95_242 or (k141_15_11 and k141_19_2) or (k141_15_11 and k141_95_122) or (k141_15_11 and k141_19_2 and k141_95_122) | -
MN2t3pp: Manganese (Mn+2) transport out via proton antiport (periplasm) | H+ [periplasm] + Manganese [cytosol] -> H+ [cytosol] + Manganese [periplasm] | several | - | k141_45_56 or k141_95_852 | -
MN2tpp: Manganese transport in via permease (no H+) | Manganese [periplasm] -> Manganese [cytosol] | several | - | k141_47_216 | -
MNabc_1: Manganese Mn2 transport via ABC system periplasm | ATP [cytosol] + H2O [cytosol] + Manganese [periplasm] -> ADP [cytosol] + H+ [cytosol] + Manganese [cytosol] + Phosphate [cytosol] | several | 3.6.3.35 | k141_112_354 or (k141_112_355 and k141_95_375) or (k141_95_374 and k141_95_375 and k141_95_376) or (k141_95_374 and k141_95_375 and k141_95_376 and k141_95_377) | -
NI2abcpp: Nickle (Ni+2) ABC transporter (periplasm) | ATP [cytosol] + H2O [cytosol] + Nickel [cytosol] -> ADP [cytosol] + H+ [cytosol] + Nickel [periplasm] + Phosphate [cytosol] | several | 3.6.3.24 | k141_41_48 or k141_41_49 or k141_41_59 | -
NI2tpp: Nickel (+2) transport in via permease (no H+) | Nickel [periplasm] -> Nickel [cytosol] | several | - | k141_19_52 or k141_95_79 | -
NI2t3pp: Nickle (Ni+2) transport out via proton antiport (periplasm) | H+ [periplasm] + Nickel [cytosol] -> H+ [cytosol] + Nickel [periplasm] | several | - | k141_45_56 or k141_95_852 | -
NI2uabcpp: Nickel transport via ABC system (uptake, periplasm) | ATP [cytosol] + H2O [cytosol] + Nickel [periplasm] -> ADP [cytosol] + H+ [cytosol] + Nickel [cytosol] + Phosphate [cytosol] | several | 3.6.3.24 | k141_104_10 or k141_41_52 or (k141_112_142 and k141_84_301) or (k141_41_48 and k141_41_49 and k141_41_50 and k141_41_51 and k141_41_52) | -
NO2t2rpp: Nitrite transport in via proton symport, reversible (periplasm) | H+ [periplasm] + Nitrite [periplasm] -> H+ [cytosol] + Nitrite [cytosol] | several | - | k141_41_154 or k141_46_110 or k141_95_17 or k141_95_273 | -
NO3t7pp: Nitrate transport in via nitrite antiport (periplasm) | Nitrite [cytosol] + Nitrate [periplasm] -> Nitrite [periplasm] + Nitrate [cytosol] | several | - | k141_95_17 or k141_95_273 | -
ZN2abcpp: Zinc (Zn+2) ABC transporter, efflux (periplasm) | ATP [cytosol] + H2O [cytosol] + Zinc [cytosol] -> ADP [cytosol] + H+ [cytosol] + Phosphate [cytosol] + Zinc [periplasm] | several | 3.6.3.5 | k141_41_59 | -
ZN2tpp: Zinc transport in via permease (no H+) | Zinc [periplasm] -> Zinc [cytosol] | several | - | k141_47_216 | -
ZN2t3pp: Zinc (Zn+2) transport out via proton antiport (periplasm) | H+ [periplasm] + Zinc [cytosol] -> H+ [cytosol] + Zinc [periplasm] | several | - | k141_45_56 or k141_95_852 | -
ZNabcpp: Zinc (Zn+2) transport via ABC system (periplasm) | ATP [cytosol] + H2O [cytosol] + Zinc [periplasm] -> ADP [cytosol] + H+ [cytosol] + Phosphate [cytosol] + Zinc [cytosol] | several | 3.6.3.5 | k141_112_354 or (k141_112_353 and k141_112_355) or (k141_112_355 and k141_95_375) or (k141_112_353 and k141_112_354 and k141_112_355) | -

Genes: k141_53_104, k141_41_24, k141_95_505, k141_95_281, k141_47_74, k141_41_59, k141_45_56, k141_95_852, k141_47_216, k141_112_53, k141_18_246, k141_112_142, k141_84_301, k141_19_52, k141_95_79, k141_18_209, k141_48_17, k141_112_259, k141_95_112, k141_111_33, k141_95_1000, k141_95_1001, k141_95_1002, k141_95_998, k141_111_78, k141_47_263, k141_47_264, k141_95_240, k141_95_1007, k141_95_1006, k141_95_609, k141_41_117, k141_95_374, k141_95_375, k141_95_376, k141_95_377, k141_53_29, k141_47_188, k141_18_242, k141_95_334, k141_95_335, k141_18_243, k141_18_244, k141_64_10, k141_64_11, k141_64_12, k141_64_9, k141_112_258, k141_95_36, k141_18_154, k141_53_52, k141_18_71, k141_47_223, k141_18_48, k141_19_7, k141_15_58, k141_95_899, k141_95_900, k141_95_901, k141_95_902, k141_15_11, k141_79_9, k141_95_242, k141_19_2, k141_95_122, k141_18_128, k141_41_171, k141_46_43, k141_48_26, k141_95_343, k141_95_763, k141_104_10, k141_41_12, k141_112_354, k141_112_355, k141_95_840, k141_95_839, k141_53_53, k141_53_54, k141_95_841, k141_45_54, k141_53_55, k141_95_348, k141_18_100, k141_48_52, k141_41_48, k141_41_49, k141_41_52, k141_41_50, k141_41_51, k141_41_154, k141_46_110, k141_95_17, k141_95_273, k141_41_33, k141_63_55, k141_59_136, k141_79_29, k141_79_30, k141_79_31, k141_79_28, k141_41_99, k141_84_255, k141_112_50, k141_112_51, k141_112_47, k141_48_132, k141_48_133, k141_48_134, k141_95_608, k141_95_610, k141_95_611, k141_53_44, k141_95_292, k141_112_353